Bifidobacterium_breve (ChildrenGutMicrobialGEMs): Tryptophan metabolism
Organism: Bifidobacterium breve
7 reactions.

- H2O + L-Tryptophan => Pyruvate + NH3 + indol in the cyrosol. L-Tryotophan indole-lyase (deaminating) (EC 4.1.99.1), encoded by unknown gene.
- O2 + L-Tryptophan => N-Formylkynurenine in the cyrosol. L-tryptophan:oxygen 2,3-oxidoreductase (decyclizing) (EC 1.13.11.11), encoded by unknown gene.
- H2O + N-Formylkynurenine => H+ + Formate + L-Kynurenine in the cyrosol. N-Formyl-L-kynurenine amidohydrolase (EC 3.5.1.9), encoded by unknown gene.
- H+ + NADPH + O2 + L-Kynurenine => H2O + NADP + 3-Hydroxy-L-kynurenine in the cyrosol. L-Kynurenine,NADPH:oxygen oxidoreductase (3-hydroxylating) (EC 1.14.13.9), encoded by unknown gene.
- H2O + 3-Hydroxy-L-kynurenine => H+ + L-Alanine + 3-Hydroxyanthranilate in the cyrosol. 3-Hydroxy-L-kynurenine hydrolase (EC 3.7.1.3), encoded by unknown gene.
- O2 + 3-Hydroxyanthranilate => H+ + 2-Amino-3-carboxymuconate semialdehyde in the cyrosol. 3-Hydroxyanthranilate:oxygen 3,4-oxidoreductase (decyclizing) (EC 1.13.11.6), encoded by unknown gene.
- 2-Amino-3-carboxymuconate semialdehyde => H2O + Quinolinate in the cyrosol. rxn02989, encoded by unknown gene.